One subsystem of AGORA2 Blautia torques ERR2230104, a genome-scale metabolic model of Blautia torques ERR2230104, version 2.01: 37 reactions and 23 genes.

reaction | equation | compartment | EC | gene rule | PMID
Adenylate Kinase | AMP + ATP ⇌ 2 ADP | cytosol | 2.7.4.3 | ERR2230104.contigs.RAST.CDS.2168 | -
ADPribose Diphosphatase | ADPribose + H2O → AMP + 2 H+ + alpha-D-Ribose 5-phosphate | cytosol | 3.6.1.13 | ERR2230104.contigs.RAST.CDS.582 | -
Adenylosuccinate Synthase | L-aspartate + GTP + IMP → N6-(1,2-Dicarboxyethyl)-AMP + GDP + 2 H+ + phosphate | cytosol | 6.3.4.4 | ERR2230104.contigs.RAST.CDS.2375 or ERR2230104.contigs.RAST.CDS.985 | -
3, 5-Bisphosphate Nucleotidase | H2O + adenosine 3,5-bismonophosphate(4-) → AMP + phosphate | cytosol | 3.1.3.7, 3.1.3.97 | - | -
ATPcytidine 5-Phosphotransferase | ATP + Cytidine → ADP + CMP + H+ | cytosol | 2.7.1.213, 2.7.1.48 | ERR2230104.contigs.RAST.CDS.808 | -
cytidine kinase (GTP) | Cytidine + GTP → CMP + GDP + H+ | cytosol | 2.7.1.213, 2.7.1.48 | ERR2230104.contigs.RAST.CDS.808 | -
ITPcytidine 5-phosphotransferase | Cytidine + ITP(3-) → CMP + H+ + IDP(3-) | cytosol | 2.7.4.14 | ERR2230104.contigs.RAST.CDS.568 or ERR2230104.contigs.RAST.CDS.1267 or ERR2230104.contigs.RAST.CDS.442 or ERR2230104.contigs.RAST.CDS.1262 or ERR2230104.contigs.RAST.CDS.1979 | -
Cytidylate Kinase (CMP) | ATP + CMP ⇌ ADP + CDP | cytosol | 2.7.4.14, 2.7.4.25 | ERR2230104.contigs.RAST.CDS.442 or ERR2230104.contigs.RAST.CDS.1267 or ERR2230104.contigs.RAST.CDS.568 or ERR2230104.contigs.RAST.CDS.1979 or ERR2230104.contigs.RAST.CDS.1262 | -
Nucleoside-Diphosphate Kinase (ATP:CDP) | ATP + CDP ⇌ ADP + CTP | cytosol | 2.7.4.6 | - | -
ribonucleoside-triphosphate reductase (CTP) | CTP + Reduced thioredoxin → dCTP + H2O + Oxidized thioredoxin | cytosol | 1.17.4.2 | ERR2230104.contigs.RAST.CDS.2586 | -
Ribonucleoside-Diphosphate Reductase (CDP) | CDP + Reduced thioredoxin → dCDP + H2O + Oxidized thioredoxin | cytosol | 1.17.4.1 | ERR2230104.contigs.RAST.CDS.2572 or ERR2230104.contigs.RAST.CDS.2573 | -
Cytidylate Kinase (dCMP) | ATP + dCMP ⇌ ADP + dCDP | cytosol | 2.7.4.13, 2.7.4.14, 2.7.4.25 | ERR2230104.contigs.RAST.CDS.1979 or ERR2230104.contigs.RAST.CDS.1262 or ERR2230104.contigs.RAST.CDS.442 or ERR2230104.contigs.RAST.CDS.568 or ERR2230104.contigs.RAST.CDS.1267 | -
Deoxyguanylate Kinase (dGMP:ATP) | ATP + dGMP ⇌ ADP + dGDP | cytosol | 2.7.4.12, 2.7.4.13, 2.7.4.8 | ERR2230104.contigs.RAST.CDS.1925 or ERR2230104.contigs.RAST.CDS.475 | -
Deoxyuridine Phosphorylase | Deoxyuridine + phosphate ⇌ 2-Deoxy-D-ribose 1-phosphate + uracil | cytosol | 2.4.2.1, 2.4.2.2, 2.4.2.3, 2.4.2.4 | ERR2230104.contigs.RAST.CDS.1912 | -
IMP Dehydrogenase | H2O + IMP + NAD+ → H+ + NADH + Xanthosine 5-phosphate | cytosol | 1.1.1.205 | ERR2230104.contigs.RAST.CDS.1727 or ERR2230104.contigs.RAST.CDS.2010 | -
GMP Synthase | ATP + L-glutamine + H2O + Xanthosine 5-phosphate → AMP + L-glutamate + GMP + 2 H+ + Diphosphate | cytosol | 6.3.5.2 | ERR2230104.contigs.RAST.CDS.904 or ERR2230104.contigs.RAST.CDS.886 | -
Guanylate Kinase (GMP:ATP) | ATP + GMP ⇌ ADP + GDP | cytosol | 2.7.4.8 | ERR2230104.contigs.RAST.CDS.475 or ERR2230104.contigs.RAST.CDS.1925 | -
guanylate kinase (GMPdATP) | dATP + GMP ⇌ dADP + GDP | cytosol | 2.7.4.8 | ERR2230104.contigs.RAST.CDS.1925 or ERR2230104.contigs.RAST.CDS.475 | -
ATP:AMP Phosphotransferase Ec:2.7.4.11 | ATP + dAMP(2-) ⇌ ADP + dADP | cytosol | 2.7.4.11 | ERR2230104.contigs.RAST.CDS.2168 | -
Nucleoside-Diphosphate Kinase (ATP:GDP) | ATP + GDP ⇌ ADP + GTP | cytosol | 2.7.4.6 | - | -
Nucleoside-Diphosphate Kinase (ATP:UDP) | ATP + UDP ⇌ ADP + UTP | cytosol | 2.7.4.6 | - | -
CTP Synthase (NH3) | ATP + Ammonium + UTP → ADP + CTP + 2 H+ + phosphate | cytosol | 6.3.4.2 | ERR2230104.contigs.RAST.CDS.1028 | -
UTPcytidine 5-phosphotransferase | Cytidine + UTP → CMP + H+ + UDP | cytosol | 2.7.1.48 | ERR2230104.contigs.RAST.CDS.808 | -
ribonucleoside-triphosphate reductase (UTP) | Reduced thioredoxin + UTP → dUTP + H2O + Oxidized thioredoxin | cytosol | 1.17.4.2 | ERR2230104.contigs.RAST.CDS.2586 | -
Purine-Nucleoside Phosphorylase (Adenosine) | Adenosine + phosphate ⇌ Adenine + alpha-D-Ribose 1-phosphate | cytosol | 2.4.2.1 | ERR2230104.contigs.RAST.CDS.1912 | -
Purine-Nucleoside Phosphorylase (Xanthosine) | phosphate + xanthosine ⇌ alpha-D-Ribose 1-phosphate + Xanthine | cytosol | 2.4.2.-, 2.4.2.1 | ERR2230104.contigs.RAST.CDS.1912 | -
Ribonucleoside-Diphosphate Reductase (ADP) | ADP + Reduced thioredoxin → dADP + H2O + Oxidized thioredoxin | cytosol | 1.17.4.1 | ERR2230104.contigs.RAST.CDS.2572 or ERR2230104.contigs.RAST.CDS.2573 | -
Ribonucleoside-Diphosphate Reductase (GDP) | GDP + Reduced thioredoxin → dGDP + H2O + Oxidized thioredoxin | cytosol | 1.17.4.1 | ERR2230104.contigs.RAST.CDS.2572 or ERR2230104.contigs.RAST.CDS.2573 | -
Ribonucleoside-Diphosphate Reductase (UDP) | Reduced thioredoxin + UDP → dUDP + H2O + Oxidized thioredoxin | cytosol | 1.17.4.1 | ERR2230104.contigs.RAST.CDS.2572 or ERR2230104.contigs.RAST.CDS.2573 | -
ribonucleoside-triphosphate reductase (ATP) | ATP + Reduced thioredoxin → dATP + H2O + Oxidized thioredoxin | cytosol | 1.17.4.2 | ERR2230104.contigs.RAST.CDS.2586 | -
ribonucleoside-triphosphate reductase (GTP) | GTP + Reduced thioredoxin → dGTP + H2O + Oxidized thioredoxin | cytosol | 1.17.4.2 | ERR2230104.contigs.RAST.CDS.2586 | -
Nucleoside triphosphate tripolyhydrolase | dGTP + H2O → Deoxyguanosine + triphosphate(5-) | cytosol | 3.1.5.1 | ERR2230104.contigs.RAST.CDS.290 | -
adenylate kinase (Inorganic triphosphate) | AMP + triphosphate(5-) ⇌ ADP + Diphosphate | cytosol | 2.7.4.3 | ERR2230104.contigs.RAST.CDS.2168 | -
Thymidylate Synthase | dUMP + 5,10-Methylenetetrahydrofolate → 7,8-Dihydrofolate + dTMP | cytosol | 2.1.1.45 | ERR2230104.contigs.RAST.CDS.677 | -
DTMP Kinase | ATP + dTMP → ADP + dTDP | cytosol | 2.7.4.12, 2.7.4.13, 2.7.4.9 | - | -
Nucleoside-Diphosphate Kinase (ATP:dTDP) | ATP + dTDP ⇌ ADP + dTTP | cytosol | 2.7.4.6 | - | -
UMP Kinase | ATP + UMP ⇌ ADP + UDP | cytosol | 2.7.4.14, 2.7.4.22, 2.7.4.4 | - | -

Genes: ERR2230104.contigs.RAST.CDS.2168, ERR2230104.contigs.RAST.CDS.582, ERR2230104.contigs.RAST.CDS.2375, ERR2230104.contigs.RAST.CDS.985, ERR2230104.contigs.RAST.CDS.1028, ERR2230104.contigs.RAST.CDS.808, ERR2230104.contigs.RAST.CDS.568, ERR2230104.contigs.RAST.CDS.1267, ERR2230104.contigs.RAST.CDS.442, ERR2230104.contigs.RAST.CDS.1262, ERR2230104.contigs.RAST.CDS.1979, ERR2230104.contigs.RAST.CDS.1925, ERR2230104.contigs.RAST.CDS.475, ERR2230104.contigs.RAST.CDS.1912, ERR2230104.contigs.RAST.CDS.904, ERR2230104.contigs.RAST.CDS.886, ERR2230104.contigs.RAST.CDS.1727, ERR2230104.contigs.RAST.CDS.2010, ERR2230104.contigs.RAST.CDS.290, ERR2230104.contigs.RAST.CDS.2572, ERR2230104.contigs.RAST.CDS.2573, ERR2230104.contigs.RAST.CDS.2586, ERR2230104.contigs.RAST.CDS.677

Subsystem: Nucleotide interconversion